Organism: Homo sapiens
Category: Metabolite Pathway / Metabolic

Summary
A triglyceride (TG, triacylglycerol, TAG, or triacylglyceride) is an ester derived from glycerol and three fatty acids. Triglycerides are the main constituents of body fat in humans and other animals, as well as vegetable fat. They are also present in the blood to enable the bidirectional transference of adipose fat and blood glucose from the liver, and are a major component of human skin oils. (Wikipedia) De novo biosynthesis of triglycerides is also known as the phosphatidic acid pathway, and it is mainly associated with the liver and adipose tissue. All membrane-localized enzymes are coloured dark green in the image. First, dihydroxyacetone phosphate (or glycerone phosphate) from glycolysis is used by the cytosolic enzyme glycerol-3-phosphate dehydrogenase [NAD(+)] to synthesize sn-glycerol 3-phosphate. Second, the mitochondrial outer membrane enzyme glycerol-3-phosphate acyltransferase esterifies an acyl-group to the sn-1 position of sn-glycerol 3-phosphate to form 1-acyl-sn-glycerol 3-phosphate (lysophosphatidic acid or LPA). The next three steps are localized to the endoplasmic reticulum membrane. The enzyme 1-acyl-sn-glycerol-3-phosphate acyltransferase converts LPA into phosphatidic acid (1,2-diacyl-sn-glycerol 3-phosphate) by esterifying an acyl-group to the sn-2 position of the glycerol backbone. Next, magnesium-dependent phosphatidate phosphatase catalyzes the conversion of phosphatidic acid into diacylglycerol. Last, the enzyme diacylglycerol O-acyltransferase synthesizes triacylglycerol from diacylglycerol and a fatty acyl-CoA.

Reactions
1. NADH + Dihydroxyacetone phosphate + Hydrogen Ion => NAD + Glycerol 3-phosphate; catalyst: Glycerol-3-phosphate dehydrogenase [NAD(+)], cytoplasmic (GPD1)
2. Gondoyl-CoA + Glycerol 3-phosphate => Coenzyme A + LPA(20:1(11Z)/0:0); catalyst: Glycerol-3-phosphate acyltransferase 1, mitochondrial (GPAM)
3. Stearoyl-CoA + LPA(20:1(11Z)/0:0) => Coenzyme A + PA(20:1(11Z)/18:0); catalyst: 1-acyl-sn-glycerol-3-phosphate acyltransferase alpha (AGPAT1)
4. Water + PA(20:1(11Z)/18:0) => DG(20:1(11Z)/18:0/0:0) + Phosphate; catalyst: Phosphatidate phosphatase LPIN1 (LPIN1)
5. DG(20:1(11Z)/18:0/0:0) + Dihomo-gamma-Linolenoyl-CoA => Coenzyme A + TG(20:1(11Z)/18:0/20:3(8Z,11Z,14Z)); catalyst: Diacylglycerol O-acyltransferase 1 (DGAT1)

Linked pathways
Glycolysis via Dihydroxyacetone phosphate

Proteins
Glycerol-3-phosphate acyltransferase 1, mitochondrial (GPAM, Q9HCL2); Glycerol-3-phosphate dehydrogenase [NAD(+)], cytoplasmic (GPD1, P21695); 1-acyl-sn-glycerol-3-phosphate acyltransferase alpha (AGPAT1, Q99943); Diacylglycerol O-acyltransferase 1 (DGAT1, O75907); Phosphatidate phosphatase LPIN1 (LPIN1, Q14693)

Metabolites
Coenzyme A; DG(20:1(11Z)/18:0/0:0); Dihomo-gamma-Linolenoyl-CoA; Dihydroxyacetone phosphate; Glycerol 3-phosphate; Gondoyl-CoA; Hydrogen Ion; LPA(20:1(11Z)/0:0); NAD; NADH; PA(20:1(11Z)/18:0); Phosphate; Stearoyl-CoA; TG(20:1(11Z)/18:0/20:3(8Z,11Z,14Z)); Water

References
PMID 18238778, PMID 21873652, PMID 16214399, PMID 8944226, PMID 24549054, PMID 7772607, PMID 14702039, PMID 17974005

Pathway: De Novo Triacylglycerol Biosynthesis TG(20:1(11Z)/18:0/20:3(8Z,11Z,14Z)) (SMP0034429, PW035331)